One subsystem of AGORA2 Escherichia coli 2731150, a genome-scale metabolic model of Escherichia coli 2731150, version 2.01: 8 reactions and 11 genes.

1. UDP-apiose:apigenin 7-O-beta-D-glucoside 2-O-beta-D-apiofuranosyltransferase
   Apigenin 7-O-beta-D-glucoside + UDP-apiose <-> Apigenin 7-O-[beta-D-apiosyl-(1->2)-beta-D-glucoside] + H+ + UDP  (cytosol)
   Genes: EC2731150_RS04170

2. ATP:L-arabinose 1-phosphotransferase
   L-arabinose + ATP <-> ADP + beta-L-Arabinose 1-phosphate  (cytosol)
   Genes: EC2731150_RS24165 or WP_001735947.1

3. a-galactosidase (stachyose), EC 3.2.1.22
   H2O + Stachyose <-> D-Galactose + Raffinose  (cytosol)
   Genes: EC2731150_RS25235 or EC2731150_RS18925 or WP_001735723.1

4. Raffinose galactohydrolase, EC 3.2.1.22
   H2O + Raffinose -> D-Galactose + Sucrose  (cytosol)
   Genes: EC2731150_RS18925 or WP_001735723.1 or EC2731150_RS25235

5. sucrose hydrolyzing enzyme, EC 3.2.1.26
   H2O + Sucrose -> D-Fructose + D-glucose  (cytosol)
   Genes: EC2731150_RS05735

6. raffinose hydrolyzing enzyme, EC 3.2.1.26
   H2O + Raffinose -> D-Fructose + Melibiose  (cytosol)
   Genes: EC2731150_RS18690 or EC2731150_RS18935 or EC2731150_RS18700

7. a-galactosidase (melibiose), EC 3.2.1.22
   H2O + Melibiose -> D-Galactose + D-glucose  (cytosol)
   Genes: WP_001735723.1 or EC2731150_RS18925 or EC2731150_RS25235

8. Vicianin hydrolase
   Benzaldehyde cyanohydrin + Vicianose <-> H2O + (R)-Vicianin  (cytosol)
   Genes: EC2731150_RS22925

Genes: EC2731150_RS04170, EC2731150_RS24165, WP_001735947.1, WP_001735723.1, EC2731150_RS18925, EC2731150_RS25235, EC2731150_RS18690, EC2731150_RS18935, EC2731150_RS18700, EC2731150_RS05735, EC2731150_RS22925

Subsystem: Plant polysaccharide degradation